# Metabolic pathways - Plutella xylostella (diamondback moth) (part 3 of 9)
KEGG pathway pxy01100
Organism: Plutella xylostella (diamondback moth) (Eukaryotes > Animals > Insects > Lepidoptera)
Projected from a reference pathway through KEGG orthologs, so not all of it need apply to this organism.

[Pyrimidine deoxyribonucleotide biosynthesis, UDP => dTTP (module M00938, complete in this genome)]
(6) dTDP <=> dTTP. ATP + dTDP <=> ADP + dTTP (R02093, EC 2.7.4.6). Catalysed by nucleoside-diphosphate kinase: awd, nmdyn-D7, 105389293.

[Guanine ribonucleotide biosynthesis, IMP => GDP,GTP (module M00050, complete in this genome)]
(1) IMP <=> Xanthosine 5'-phosphate. IMP + NAD+ + H2O <=> Xanthosine 5'-phosphate + NADH + H+ (R01130, EC 1.1.1.205). Catalysed by IMP dehydrogenase: ras (105387582).
(2) Xanthosine 5'-phosphate <=> GMP. ATP + Xanthosine 5'-phosphate + Ammonia <=> AMP + Diphosphate + GMP (R01230, EC 6.3.5.2). Catalysed by GMP synthase (glutamine-hydrolysing): bur (105393083). Alternatively: ATP + Xanthosine 5'-phosphate + L-Glutamine + H2O <=> AMP + Diphosphate + GMP + L-Glutamate (R01231, EC 6.3.5.2). Catalysed by GMP synthase (glutamine-hydrolysing): bur.
(3) GMP <=> GDP. ATP + GMP <=> ADP + GDP (R00332, EC 2.7.4.8). Catalysed by guanylate kinase: 105387125.
(4) GDP <=> GTP. ATP + GDP <=> ADP + GTP (R00330, EC 2.7.4.6). Catalysed by nucleoside-diphosphate kinase: awd, nmdyn-D7, 105389293.

[Pyrimidine ribonucleotide biosynthesis, UMP => UDP/UTP,CDP/CTP (module M00052, complete in this genome)]
(1) UMP <=> UDP. ATP + UMP <=> ADP + UDP (R00158, EC 2.7.4.14). Catalysed by UMP-CMP kinase: Dak1 (105390962).
(2) UDP <=> UTP. ATP + UDP <=> ADP + UTP (R00156, EC 2.7.4.6). Catalysed by nucleoside-diphosphate kinase: awd, nmdyn-D7, 105389293.
(3) UTP <=> CTP. ATP + UTP + Ammonia <=> ADP + Orthophosphate + CTP (R00571, EC 6.3.4.2). Catalysed by CTP synthase: Ctps (105381971). Alternatively: ATP + UTP + L-Glutamine + H2O <=> ADP + Orthophosphate + CTP + L-Glutamate (R00573, EC 6.3.4.2). Catalysed by CTP synthase: Ctps.
(4) CTP <=> CDP. ATP + CDP <=> ADP + CTP (R00570, EC 2.7.4.6). Catalysed by nucleoside-diphosphate kinase: awd, nmdyn-D7, 105389293.

[C1-unit interconversion, eukaryotes (module M00141, complete in this genome)]
(1) Tetrahydrofolate <=> 5,10-Methylenetetrahydrofolate. 5,10-Methylenetetrahydrofolate + Glycine + H2O <=> Tetrahydrofolate + L-Serine (R00945, EC 2.1.2.1). Catalysed by glycine hydroxymethyltransferase: Shmt (105381763).
(2) 5,10-Methylenetetrahydrofolate <=> 5,10-Methenyltetrahydrofolate. 5,10-Methylenetetrahydrofolate + NADP+ <=> 5,10-Methenyltetrahydrofolate + NADPH (R01220, EC 1.5.1.5). Catalysed by methylenetetrahydrofolate dehydrogenase (NADP+) / methenyltetrahydrofolate cyclohydrolase / formyltetrahydrofolate synthetase: pug (105382326). Alternatively: 5,10-Methylenetetrahydrofolate + NAD+ <=> 5,10-Methenyltetrahydrofolate + NADH (R01218, EC 1.5.1.15). Catalysed by methylenetetrahydrofolate dehydrogenase(NAD+) / 5,10-methenyltetrahydrofolate cyclohydrolase: Nmdmc (105393725).
(3) 5,10-Methenyltetrahydrofolate <=> 10-Formyltetrahydrofolate. 5,10-Methenyltetrahydrofolate + H2O <=> 10-Formyltetrahydrofolate + H+ (R01655, EC 3.5.4.9). Catalysed by methylenetetrahydrofolate dehydrogenase (NADP+) / methenyltetrahydrofolate cyclohydrolase / formyltetrahydrofolate synthetase: pug; methylenetetrahydrofolate dehydrogenase(NAD+) / 5,10-methenyltetrahydrofolate cyclohydrolase: Nmdmc.
(4) 10-Formyltetrahydrofolate <=> Tetrahydrofolate. Tetrahydrofolate + Formate + ATP <=> ADP + Orthophosphate + 10-Formyltetrahydrofolate (R00943, EC 6.3.4.3). Catalysed by methylenetetrahydrofolate dehydrogenase (NADP+) / methenyltetrahydrofolate cyclohydrolase / formyltetrahydrofolate synthetase: pug.

[Tyrosine degradation, tyrosine => homogentisate (module M00044, complete in this genome)]
(1) L-Tyrosine <=> 3-(4-Hydroxyphenyl)pyruvate. L-Tyrosine + 2-Oxoglutarate <=> 3-(4-Hydroxyphenyl)pyruvate + L-Glutamate (R00734, EC 2.6.1.1, 2.6.1.5). Catalysed by tyrosine aminotransferase: Tat (105385896); aspartate aminotransferase, cytoplasmic: Got1 (105385171); aspartate aminotransferase, mitochondrial: Got2 (105386918).
(2) 3-(4-Hydroxyphenyl)pyruvate <=> Homogentisate. 3-(4-Hydroxyphenyl)pyruvate + Oxygen <=> Homogentisate + CO2 (R02521, EC 1.13.11.27). Catalysed by 4-hydroxyphenylpyruvate dioxygenase: 105385622, 105385623.
(3) Homogentisate <=> 4-Maleylacetoacetate. Homogentisate + Oxygen <=> 4-Maleylacetoacetate (R02519, EC 1.13.11.5). Catalysed by homogentisate 1,2-dioxygenase: hgo (105386070).
(4) 4-Maleylacetoacetate <=> 4-Fumarylacetoacetate (R03181, EC 5.2.1.2). Catalysed by maleylacetoacetate isomerase: GSTz1 (105380903), GSTz2 (105386124).
(5) 4-Fumarylacetoacetate <=> Acetoacetate + Fumarate. Acetoacetate + Fumarate <=> 4-Fumarylacetoacetate + H2O (R01364, EC 3.7.1.2). Catalysed by fumarylacetoacetase: Faa (105394266).

[Sphingosine biosynthesis (module M00099, complete in this genome)]
(1) Palmitoyl-CoA <=> 3-Dehydrosphinganine. Palmitoyl-CoA + L-Serine <=> 3-Dehydrosphinganine + CoA + CO2 (R01281, EC 2.3.1.50). Catalysed by serine palmitoyltransferase: Spt-I (105385317), lace (105393414).
(2) 3-Dehydrosphinganine <=> Sphinganine. Sphinganine + NADP+ <=> 3-Dehydrosphinganine + NADPH + H+ (R02978, EC 1.1.1.102). Catalysed by 3-dehydrosphinganine reductase: Kdsr (105392538).
(3) Sphinganine <=> Dihydroceramide. Acyl-CoA + Sphinganine <=> CoA + Dihydroceramide (R06517, EC 2.3.1.291). Catalysed by sphingoid base N-palmitoyltransferase: 105391568.
(4) Dihydroceramide <=> N-Acylsphingosine. Dihydroceramide + 2 Ferrocytochrome b5 + Oxygen + 2 H+ <=> N-Acylsphingosine + 2 Ferricytochrome b5 + 2 H2O (R06519, EC 1.14.19.17). Catalysed by sphingolipid 4-desaturase/C4-monooxygenase: ifc (105389100).
(5) N-Acylsphingosine <=> Sphingosine. N-Acylsphingosine + H2O <=> Fatty acid + Sphingosine (R01494, EC 3.5.1.23). Catalysed by alkaline ceramidase: bwa (105396992).

[Guanine ribonucleotide degradation, GMP => Urate (module M00959, complete in this genome)]
(1) GMP <=> Guanosine. GMP + H2O <=> Guanosine + Orthophosphate (R01227, EC 3.1.3.5). Catalysed by 5'-nucleotidase: LOC105389703, Nt5b.
(2) Guanosine <=> Guanine. Guanosine + Orthophosphate <=> Guanine + alpha-D-Ribose 1-phosphate (R02147, EC 2.4.2.1). Catalysed by purine-nucleoside phosphorylase: 105393481.
(3) Guanine <=> Xanthine. Guanine + H2O <=> Xanthine + Ammonia (R01676, EC 3.5.4.3). Catalysed by guanine deaminase: DhpD (105383952).
(4) Xanthine <=> Urate. Reaction R02103 (ry, LOC105383538, LOC105383938, Xdh2, LOC105389900, LOC105390506, LOC105392377, LOC105394926, LOC105397674, LOC119692688), as in step 7 of module M00958. Alternatively: Reaction R02107 (ry, LOC105383538, LOC105383938, Xdh2, LOC105389900, LOC105390506, LOC105392377, LOC105394926, LOC105397674, LOC119692688), as in step 7 of module M00958.

[Methionine degradation (module M00035, complete in this genome)]
(1) L-Methionine <=> S-Adenosyl-L-methionine. Orthophosphate + Diphosphate + S-Adenosyl-L-methionine <=> ATP + L-Methionine + H2O (R00177, EC 2.5.1.6). Catalysed by S-adenosylmethionine synthetase: Sam-S (105386794).
(2) S-Adenosyl-L-methionine <=> S-Adenosyl-L-homocysteine. S-Adenosyl-L-methionine + DNA cytosine <=> S-Adenosyl-L-homocysteine + 5-Methylcytosine in DNA (R04858, EC 2.1.1.37). Catalysed by DNA (cytosine-5)-methyltransferase 1: Dnmt1 (105393117).
(3) S-Adenosyl-L-homocysteine <=> L-Homocysteine. S-Adenosyl-L-homocysteine + H2O <=> Adenosine + L-Homocysteine (R00192, EC 3.13.2.1). Catalysed by adenosylhomocysteinase: Ahcy (105387322), 105389912.
(4) L-Serine + L-Homocysteine <=> L-Cystathionine. L-Serine + L-Homocysteine <=> L-Cystathionine + H2O (R01290, EC 4.2.1.22). Catalysed by cystathionine beta-synthase: LOC105382358 (105382358).

[Adenine ribonucleotide biosynthesis, IMP => ADP,ATP (module M00049, complete in this genome)]
(1) IMP <=> N6-(1,2-Dicarboxyethyl)-AMP. GTP + IMP + L-Aspartate <=> GDP + Orthophosphate + N6-(1,2-Dicarboxyethyl)-AMP (R01135, EC 6.3.4.4). Catalysed by adenylosuccinate synthase: Adss (105381857).
(2) N6-(1,2-Dicarboxyethyl)-AMP <=> AMP. N6-(1,2-Dicarboxyethyl)-AMP <=> Fumarate + AMP (R01083, EC 4.3.2.2). Catalysed by adenylosuccinate lyase: Adsl.
(3) AMP => ADP. ATP + AMP <=> 2 ADP (R00127, EC 2.7.4.3). Catalysed by adenylate kinase: 105385162, 105385163, 105389849, Ak2 (105394190), 105398676; adenylate kinase: Ak6 (105392005). Alternatively: Nucleoside triphosphate + AMP <=> NDP + ADP (R00333, EC 2.7.4.10). Catalysed by nucleoside-triphosphate--adenylate kinase: Ak3 (105382459).
(4) ADP <=> ATP. ATP + NDP <=> ADP + Nucleoside triphosphate (R00331, EC 2.7.4.6). Catalysed by nucleoside-diphosphate kinase: awd, nmdyn-D7, 105389293.

[Inositol phosphate metabolism, PI=> PIP2 => Ins(1,4,5)P3 => Ins(1,3,4,5)P4 (module M00130, complete in this genome)]
(1) 1-Phosphatidyl-D-myo-inositol <=> 1-Phosphatidyl-1D-myo-inositol 4-phosphate. ATP + 1-Phosphatidyl-D-myo-inositol <=> ADP + 1-Phosphatidyl-1D-myo-inositol 4-phosphate (R03361, EC 2.7.1.67). Catalysed by phosphatidylinositol 4-kinase A: Pi4KIIIalpha (105389419); phosphatidylinositol 4-kinase type 2: Pi4KIIalpha (105382623); phosphatidylinositol 4-kinase B: fwd (105387411).
(2) 1-Phosphatidyl-1D-myo-inositol 4-phosphate <=> 1-Phosphatidyl-D-myo-inositol 4,5-bisphosphate. ATP + 1-Phosphatidyl-1D-myo-inositol 4-phosphate <=> ADP + 1-Phosphatidyl-D-myo-inositol 4,5-bisphosphate (R03469, EC 2.7.1.68). Catalysed by 1-phosphatidylinositol-4-phosphate 5-kinase: LOC105388794 (105388794).
(3) 1-Phosphatidyl-D-myo-inositol 4,5-bisphosphate <=> D-myo-Inositol 1,4,5-trisphosphate. 1-Phosphatidyl-D-myo-inositol 4,5-bisphosphate + H2O <=> D-myo-Inositol 1,4,5-trisphosphate + 1,2-Diacyl-sn-glycerol (R03435, EC 3.1.4.11). Catalysed by phosphatidylinositol phospholipase C, gamma-1: sl (105381166); phosphatidylinositol phospholipase C, beta: norpA (105388539); phosphatidylinositol phospholipase C, epsilon: 105386068.
(4) D-myo-Inositol 1,4,5-trisphosphate <=> 1D-myo-Inositol 1,3,4,5-tetrakisphosphate. ATP + D-myo-Inositol 1,4,5-trisphosphate <=> ADP + 1D-myo-Inositol 1,3,4,5-tetrakisphosphate (R03433, EC 2.7.1.127). Catalysed by 1D-myo-inositol-triphosphate 3-kinase: IP3K2 (105390904).

[Glycosaminoglycan biosynthesis, linkage tetrasaccharide (module M00057, complete in this genome)]
(1) [Protein]-L-serine <=> (Xyl)1 (Ser)1. UDP-D-xylose + [Protein]-L-serine <=> UDP + G00154 (R05925, EC 2.4.2.26). Catalysed by protein xylosyltransferase: oxt (105394592).
(2) (Xyl)1 (Ser)1 <=> (Gal)1 (Xyl)1 (Ser)1. UDP-D-galactose + G00154 <=> UDP + G00155 (R05926, EC 2.4.1.133). Catalysed by xylosylprotein 4-beta-galactosyltransferase: beta4GalT7 (105398823).
(3) (Gal)1 (Xyl)1 (Ser)1 <=> (Gal)2 (Xyl)1 (Ser)1. UDP-D-galactose + G00155 <=> UDP + G00156 (R05927, EC 2.4.1.134). Catalysed by galactosylxylosylprotein 3-beta-galactosyltransferase: beta3GalTII (105386738).
(4) (Gal)2 (Xyl)1 (Ser)1 <=> (Gal)2 (GlcA)1 (Xyl)1 (Ser)1. UDP-D-glucuronate + G00156 <=> UDP + G00157 (R05928, EC 2.4.1.135). Catalysed by galactosylgalactosylxylosylprotein 3-beta-glucuronosyltransferase 3: GlcAT-I (105394656).

[Glycine cleavage system (module M00621, complete in this genome)]
(1) Glycine + Lipoylprotein <=> [Protein]-S8-aminomethyldihydrolipoyllysine + CO2 (R03425, EC 1.4.4.2). Catalysed by glycine cleavage system P protein (glycine dehydrogenase): 105393603.
(2) [Protein]-S8-aminomethyldihydrolipoyllysine + Tetrahydrofolate <=> Dihydrolipoylprotein + 5,10-Methylenetetrahydrofolate + Ammonia (R04125, EC 2.1.2.10). Catalysed by glycine cleavage system T protein (aminomethyltransferase): LOC105393177 (105393177).
(3) Dihydrolipoylprotein <=> Lipoylprotein. Dihydrolipoylprotein + NAD+ <=> Lipoylprotein + NADH + H+ (R03815, EC 1.8.1.4). Catalysed by dihydrolipoyl dehydrogenase: DLDH.
(4) From the substrate of step 2: Glycine + Tetrahydrofolate <=> Ammonia + 5,10-Methylenetetrahydrofolate. Glycine + Tetrahydrofolate + NAD+ <=> 5,10-Methylenetetrahydrofolate + Ammonia + CO2 + NADH + H+ (R01221, EC 1.4.1.27). Catalysed by glycine cleavage system P protein (glycine dehydrogenase): 105393603; dihydrolipoyl dehydrogenase: DLDH; glycine cleavage system T protein (aminomethyltransferase): LOC105393177; glycine cleavage system H protein: 105385768.

[Galactose degradation, Leloir pathway, galactose => alpha-D-glucose-1P (module M00632, complete in this genome)]
(1) D-Galactose <=> alpha-D-Galactose (R10619, EC 5.1.3.3). Catalysed by aldose 1-epimerase: LOC105380940 (105380940), LOC105384123 (105384123).
(2) alpha-D-Galactose <=> alpha-D-Galactose 1-phosphate. ATP + alpha-D-Galactose <=> ADP + alpha-D-Galactose 1-phosphate (R01092, EC 2.7.1.6). Catalysed by galactokinase: 105388533.
(3) alpha-D-Galactose 1-phosphate + UDP-glucose <=> UDP-alpha-D-galactose + D-Glucose 1-phosphate. UDP-glucose + alpha-D-Galactose 1-phosphate <=> D-Glucose 1-phosphate + UDP-alpha-D-galactose (R00955, EC 2.7.7.12). Catalysed by UDPglucose--hexose-1-phosphate uridylyltransferase: Galt (105383189).
(4) UDP-alpha-D-galactose <=> UDP-glucose. UDP-glucose <=> UDP-alpha-D-galactose (R00291, EC 5.1.3.2). Catalysed by UDP-glucose 4-epimerase: LOC105388029 (105388029), Gale (105388645).

[Fatty acid biosynthesis, initiation (module M00082, complete in this genome)]
(1) Acetyl-CoA <=> Malonyl-CoA. ATP + Acetyl-CoA + HCO3- <=> ADP + Orthophosphate + Malonyl-CoA (R00742, EC 6.4.1.2). Catalysed by acetyl-CoA carboxylase / biotin carboxylase 1: ACC (105390367).
(2) Malonyl-CoA <=> Malonyl-[acyl-carrier protein]. Malonyl-CoA + Acyl-carrier protein <=> CoA + Malonyl-[acyl-carrier protein] (R01626, EC 2.3.1.85). Catalysed by fatty acid synthase, animal type: LOC105386886, LOC105386888, LOC105386889, LOC105386890, LOC105386891, FASN1, FASN3.
(3) From the substrate of step 1: Acetyl-CoA <=> Acetyl-[acyl-carrier protein]. Acetyl-CoA + Acyl-carrier protein <=> CoA + Acetyl-[acyl-carrier protein] (R01624, EC 2.3.1.85). Catalysed by fatty acid synthase, animal type: LOC105386886, LOC105386888, LOC105386889, LOC105386890, LOC105386891, FASN1, FASN3.
(4) Acetyl-[acyl-carrier protein] + Malonyl-[acyl-carrier protein] <=> Acetoacetyl-[acp]. Reaction R04355 (LOC105386886, LOC105386888, LOC105386889, LOC105386890, LOC105386891, FASN1, FASN3, LOC105380423), as in step 1 of module M00083.

[UDP-GlcNAc biosynthesis, eukaryotes, Fru-6P => UDP-GlcNAc (module M00892, complete in this genome)]
(1) D-Fructose 6-phosphate <=> D-Glucosamine 6-phosphate. L-Glutamine + D-Fructose 6-phosphate <=> L-Glutamate + D-Glucosamine 6-phosphate (R00768, EC 2.6.1.16). Catalysed by glutamine---fructose-6-phosphate transaminase (isomerizing): 105398114.
(2) D-Glucosamine 6-phosphate <=> N-Acetyl-D-glucosamine 6-phosphate. Acetyl-CoA + D-Glucosamine 6-phosphate <=> CoA + N-Acetyl-D-glucosamine 6-phosphate (R02058, EC 2.3.1.4). Catalysed by glucosamine-phosphate N-acetyltransferase: Gnpnat (105398461).
(3) N-Acetyl-D-glucosamine 6-phosphate <=> N-Acetyl-alpha-D-glucosamine 1-phosphate (R08193, EC 5.4.2.3). Catalysed by phosphoacetylglucosamine mutase: nst (105389758).
(4) N-Acetyl-alpha-D-glucosamine 1-phosphate <=> UDP-N-acetyl-alpha-D-glucosamine. UTP + N-Acetyl-alpha-D-glucosamine 1-phosphate <=> Diphosphate + UDP-N-acetyl-alpha-D-glucosamine (R00416, EC 2.7.7.23). Catalysed by UDP-N-acetylglucosamine/UDP-N-acetylgalactosamine diphosphorylase: mmy (105387928).

[Proline metabolism (module M00972, complete in this genome)]
(1) L-Ornithine <=> L-Glutamate 5-semialdehyde. L-Ornithine + 2-Oxoglutarate <=> L-Glutamate 5-semialdehyde + L-Glutamate (R00667, EC 2.6.1.13). Catalysed by ornithine--oxo-acid transaminase: Oat (105391673).
(2) L-Glutamate 5-semialdehyde <=> (S)-1-Pyrroline-5-carboxylate. L-Glutamate 5-semialdehyde <=> (S)-1-Pyrroline-5-carboxylate + H2O (R03314). Non-enzymatic.
(3) (S)-1-Pyrroline-5-carboxylate <=> L-Proline. L-Proline + NAD+ <=> (S)-1-Pyrroline-5-carboxylate + NADH + H+ (R01248, EC 1.5.1.2). Catalysed by pyrroline-5-carboxylate reductase: P5cr (105384550), 105392370. Alternatively: L-Proline + NADP+ <=> (S)-1-Pyrroline-5-carboxylate + NADPH + H+ (R01251, EC 1.5.1.2). Catalysed by pyrroline-5-carboxylate reductase: P5cr, 105392370.
(4) L-Proline <=> (S)-1-Pyrroline-5-carboxylate. L-Proline + Quinone <=> (S)-1-Pyrroline-5-carboxylate + Hydroquinone (R01253, EC 1.5.5.2). Catalysed by proline dehydrogenase: slgA (105394397).

[Serine biosynthesis, glycerate-3P => serine (module M00020, complete in this genome)]
(1) 3-Phospho-D-glycerate <=> 3-Phosphonooxypyruvate. 3-Phospho-D-glycerate + NAD+ <=> 3-Phosphonooxypyruvate + NADH + H+ (R01513, EC 1.1.1.95). Catalysed by D-3-phosphoglycerate dehydrogenase / 2-oxoglutarate reductase: 105381295.
(2) 3-Phosphonooxypyruvate <=> O-Phospho-L-serine. O-Phospho-L-serine + 2-Oxoglutarate <=> 3-Phosphonooxypyruvate + L-Glutamate (R04173, EC 2.6.1.52). Catalysed by phosphoserine aminotransferase: Psat1 (105382286).
(3) O-Phospho-L-serine <=> L-Serine. O-Phospho-L-serine + H2O <=> L-Serine + Orthophosphate (R00582, EC 3.1.3.3). Catalysed by phosphoserine phosphatase: aay (105390027).

[GABA (gamma-Aminobutyrate) shunt (module M00027, complete in this genome)]
(1) L-Glutamate <=> 4-Aminobutanoate. L-Glutamate <=> 4-Aminobutanoate + CO2 (R00261, EC 4.1.1.15). Catalysed by glutamate decarboxylase: Gad1 (105398165).
(2) 4-Aminobutanoate <=> Succinate semialdehyde. 4-Aminobutanoate + 2-Oxoglutarate <=> Succinate semialdehyde + L-Glutamate (R01648, EC 2.6.1.19). Catalysed by 4-aminobutyrate aminotransferase / (S)-3-amino-2-methylpropionate transaminase: Gabat (105395483).
(3) Succinate semialdehyde <=> Succinate. Succinate semialdehyde + NAD+ + H2O <=> Succinate + NADH + H+ (R00713, EC 1.2.1.24). Catalysed by succinate-semialdehyde dehydrogenase: Ssadh (105392542).

[Glycosaminoglycan biosynthesis, heparan sulfate backbone (module M00059, complete in this genome)]
(1) (Gal)2 (GlcA)1 (Xyl)1 (Ser)1 <=> (Gal)2 (GlcA)1 (GlcNAc)1 (Xyl)1 (Ser)1. UDP-N-acetyl-D-glucosamine + G00157 <=> UDP + G00162 (R05930, EC 2.4.1.223). Catalysed by alpha-1,4-N-acetylglucosaminyltransferase EXTL3: botv (105388581).
(2) (Gal)2 (GlcA)1 (GlcNAc)1 (Xyl)1 (Ser)1 <=> (Gal)2 (GlcA)2 (GlcNAc)1 (Xyl)1 (Ser)1. UDP-D-glucuronate + G00162 <=> UDP + G00163 (R05935, EC 2.4.1.225). Catalysed by glucuronyl/N-acetylglucosaminyl transferase EXT2: sotv (105394758).
(3) (Gal)2 (GlcA)2 (GlcNAc)1 (Xyl)1 (Ser)1 <=> (Gal)2 (GlcA)2 (GlcNAc)2 (Xyl)1 (Ser)1. UDP-N-acetyl-D-glucosamine + G00163 <=> UDP + G00164 (R05936, EC 2.4.1.224). Catalysed by alpha-1,4-N-acetylglucosaminyltransferase EXTL3: botv.

[Proline biosynthesis, glutamate => proline (module M00015, complete in this genome)]
(1) L-Glutamate <=> L-Glutamyl 5-phosphate. ATP + L-Glutamate <=> ADP + L-Glutamyl 5-phosphate (R00239, EC 2.7.2.11). Catalysed by delta-1-pyrroline-5-carboxylate synthetase: P5CS (105390761).
(2) L-Glutamyl 5-phosphate <=> L-Glutamate 5-semialdehyde. L-Glutamate 5-semialdehyde + Orthophosphate + NADP+ <=> L-Glutamyl 5-phosphate + NADPH + H+ (R03313, EC 1.2.1.41). Catalysed by delta-1-pyrroline-5-carboxylate synthetase: P5CS.
(3) L-Glutamate 5-semialdehyde <=> (S)-1-Pyrroline-5-carboxylate. L-Glutamate 5-semialdehyde <=> (S)-1-Pyrroline-5-carboxylate + H2O (R03314). Non-enzymatic.
(4) (S)-1-Pyrroline-5-carboxylate <=> L-Proline. Reaction R01251 (P5cr, 105392370), as in step 3 of module M00972.

[Acylglycerol degradation (module M00098, complete in this genome)]
(1) Triacylglycerol <=> 1,2-Diacyl-sn-glycerol. Triacylglycerol + H2O <=> 1,2-Diacyl-sn-glycerol + Fatty acid (R02250, EC 3.1.1.3). Catalysed by bile salt-stimulated lipase: ae40 (105390814); pancreatic triacylglycerol lipase: LOC105381580 (105381580), LOC105387530 (105387530), LOC105391170 (105391170), LOC105395737 (105395737), 125491423.
(2) 1,2-Diacyl-sn-glycerol <=> 1-Acylglycerol. 1,2-Diacyl-sn-glycerol + H2O <=> 1-Acylglycerol + Fatty acid (R02687, EC 3.1.1.3). Catalysed by bile salt-stimulated lipase: ae40; pancreatic triacylglycerol lipase: LOC105381580, LOC105387530, LOC105391170, LOC105395737, 125491423.
(3) 1-Acylglycerol <=> Glycerol. 1-Acylglycerol + H2O <=> Glycerol + Fatty acid (R01351, EC 3.1.1.23). Catalysed by abhydrolase domain-containing protein 16A: LOC105387092 (105387092).

[UDP-Glc biosynthesis, Glc => UDP-Glc (module M00549, complete in this genome)]
(1) alpha-D-Glucose <=> alpha-D-Glucose 6-phosphate. Reaction R01786 (Hex-A, LOC105397357), as in step 1 of module M00001.
(2) alpha-D-Glucose 6-phosphate <=> D-Glucose 1-phosphate. D-Glucose 1-phosphate <=> alpha-D-Glucose 6-phosphate (R00959, EC 5.4.2.2). Catalysed by phosphoglucomutase: Pgm1 (105381138); phosphoglucomutase / phosphopentomutase: Pgm2a (105390077).
(3) D-Glucose 1-phosphate <=> UDP-glucose. UTP + D-Glucose 1-phosphate <=> Diphosphate + UDP-glucose (R00289, EC 2.7.7.9). Catalysed by UTP--glucose-1-phosphate uridylyltransferase: UGP (105386392).

[Phosphatidylcholine (PC) biosynthesis, choline => PC (module M00090, complete in this genome)]
(1) Choline <=> Choline phosphate. ATP + Choline <=> ADP + Choline phosphate (R01021, EC 2.7.1.32). Catalysed by choline/ethanolamine kinase: LOC105398255 (105398255).
(2) Choline phosphate <=> CDP-choline. CTP + Choline phosphate <=> Diphosphate + CDP-choline (R01890, EC 2.7.7.15). Catalysed by choline-phosphate cytidylyltransferase: LOC119691195 (119691195).
(3) CDP-choline <=> Phosphatidylcholine. CDP-choline + 1,2-Diacyl-sn-glycerol <=> CMP + Phosphatidylcholine (R01321, EC 2.7.8.2). Catalysed by choline/ethanolamine phosphotransferase: bbc (105385958).

[Phosphatidylethanolamine (PE) biosynthesis, ethanolamine => PE (module M00092, complete in this genome)]
(1) Ethanolamine <=> Ethanolamine phosphate. ATP + Ethanolamine <=> ADP + Ethanolamine phosphate (R01468, EC 2.7.1.82). Catalysed by ethanolamine kinase: eas (105386203); choline/ethanolamine kinase: LOC105398255.
(2) Ethanolamine phosphate <=> CDP-ethanolamine. CTP + Ethanolamine phosphate <=> Diphosphate + CDP-ethanolamine (R02038, EC 2.7.7.14). Catalysed by ethanolamine-phosphate cytidylyltransferase: Pect (105386427).
(3) CDP-ethanolamine <=> Phosphatidylethanolamine. CDP-ethanolamine + 1,2-Diacyl-sn-glycerol <=> CMP + Phosphatidylethanolamine (R02057, EC 2.7.8.1). Catalysed by ethanolaminephosphotransferase: 105383246, 119691646; choline/ethanolamine phosphotransferase: bbc.

[Lipoic acid biosynthesis, animals and bacteria, octanoyl-ACP => dihydrolipoyl-H => dihydrolipoyl-E2 (module M00883, complete in this genome)]
(1) Octanoyl-[acp] <=> [Glycine cleavage system H]-N6-octanoyl-L-lysine. Octanoyl-[acp] + Glycine cleavage system H <=> [Glycine cleavage system H]-N6-octanoyl-L-lysine + Acyl-carrier protein (R12428, EC 2.3.1.181). Catalysed by lipoyl(octanoyl) transferase 2: Lipt2 (105398381).
(2) [Glycine cleavage system H]-N6-octanoyl-L-lysine <=> Dihydrolipoylprotein. [Glycine cleavage system H]-N6-octanoyl-L-lysine + [Fe-S] cluster scaffold protein carrying a [4Fe-4S]2+ cluster + 2 S-Adenosyl-L-methionine + 2 Reduced [2Fe-2S] ferredoxin + 8 H+ <=> Dihydrolipoylprotein + [Fe-S] cluster scaffold protein + 2 Hydrogen sulfide + 4 Fe2+ + 2 L-Methionine + 2 5'-Deoxyadenosine + 2 Oxidized [2Fe-2S] ferredoxin (R12424, EC 2.8.1.8). Catalysed by lipoyl synthase: Las (105398367).
(3) Dihydrolipoylprotein <=> Enzyme N6-(dihydrolipoyl)lysine. Dihydrolipoylprotein + Lipoyl-carrier protein E2 <=> Glycine cleavage system H + Enzyme N6-(dihydrolipoyl)lysine (R12432, EC 2.3.1.204). Catalysed by lipoyltransferase 1: Lipt1 (105396817).

[Molting hormone biosynthesis, insects, 2,22,25-trideoxyecdysone => ecdysone => 20-hydroxyecdysone (module M01013, complete in this genome)]
(1) 2,22,25-Trideoxyecdysone <=> 2,22-Dideoxyecdysone (R08133, EC 1.14.-.-). Catalysed by ecdysteroid 25-hydroxylase: phtm (105382422).
(2) 2,22-Dideoxyecdysone <=> 2-Deoxyecdysone. 2,22-Dideoxyecdysone + Oxygen + 2 Reduced adrenal ferredoxin + 2 H+ <=> 2-Deoxyecdysone + 2 Oxidized adrenal ferredoxin + H2O (R08134, EC 1.14.15.44). Catalysed by 3-dehydro-2,22-dideoxyecdysone 22-hydroxylase: dib (105389853).
(3) 2-Deoxyecdysone <=> Ecdysone (R08135, EC 1.14.-.-). Catalysed by ecdysteroid 2-hydroxylase: sad (105387501).
(4) Ecdysone <=> 20-Hydroxyecdysone. Ecdysone + Reduced acceptor + Oxygen <=> 20-Hydroxyecdysone + Acceptor + H2O (R02374, EC 1.14.99.22). Catalysed by ecdysone 20-monooxygenase: shd (105393180).

[GDP-Man biosynthesis, Man => GDP-Man (module M01015, complete in this genome)]
(1) D-Mannose <=> D-Mannose 6-phosphate. ATP + D-Mannose <=> ADP + D-Mannose 6-phosphate (R01326, EC 2.7.1.1). Catalysed by hexokinase: Hex-A, LOC105397357.
(2) D-Mannose 6-phosphate <=> D-Mannose 1-phosphate (R01818, EC 5.4.2.8). Catalysed by phosphomannomutase: Pmm2 (105387713).
(3) D-Mannose 1-phosphate <=> GDP-mannose. GTP + D-Mannose 1-phosphate <=> Diphosphate + GDP-mannose (R00885, EC 2.7.7.13). Catalysed by mannose-1-phosphate guanylyltransferase: Gmppa (105384667), Gmppb (105391904).

[Polyamine biosynthesis, arginine => ornithine => putrescine (module M00134, complete in this genome)]
(1) L-Arginine <=> L-Ornithine. L-Arginine + H2O <=> L-Ornithine + Urea (R00551, EC 3.5.3.1). Catalysed by arginase: arg (105391222).
(2) L-Ornithine <=> Putrescine. L-Ornithine <=> Putrescine + CO2 (R00670, EC 4.1.1.17). Catalysed by ornithine decarboxylase: 105391763.

[Glutathione biosynthesis, glutamate => glutathione (module M00118, complete in this genome)]
(1) L-Glutamate <=> gamma-L-Glutamyl-L-cysteine. ATP + L-Glutamate + L-Cysteine <=> ADP + Orthophosphate + gamma-L-Glutamyl-L-cysteine (R00894, EC 6.3.2.2). Catalysed by glutamate---cysteine ligase catalytic subunit: Gclc (105384723); glutamate---cysteine ligase regulatory subunit: Gclm (105384677).
(2) gamma-L-Glutamyl-L-cysteine <=> Glutathione. ATP + gamma-L-Glutamyl-L-cysteine + Glycine <=> ADP + Orthophosphate + Glutathione (R00497, EC 6.3.2.3). Catalysed by glutathione synthase: 105385342.

[Sphingosine degradation (module M00100, complete in this genome)]
(1) Sphingosine <=> Sphingosine 1-phosphate. Sphingosine + ATP <=> Sphingosine 1-phosphate + ADP (R01926, EC 2.7.1.91). Catalysed by sphingosine kinase: LOC105392643 (105392643).
(2) Sphingosine 1-phosphate <=> Ethanolamine phosphate. Sphingosine 1-phosphate <=> Ethanolamine phosphate + Hexadecenal (R06516, EC 4.1.2.27). Catalysed by sphinganine-1-phosphate aldolase: Sply (105385432).

[GDP-L-Fuc biosynthesis, GDP-Man => GDP-L-Fuc (module M01016, complete in this genome)]
(1) GDP-mannose <=> GDP-4-dehydro-6-deoxy-D-mannose. GDP-mannose <=> GDP-4-dehydro-6-deoxy-D-mannose + H2O (R00888, EC 4.2.1.47). Catalysed by GDPmannose 4,6-dehydratase: Gmd (105396301).
(2) GDP-4-dehydro-6-deoxy-D-mannose <=> GDP-L-fucose. GDP-L-fucose + NADP+ <=> GDP-4-dehydro-6-deoxy-D-mannose + NADPH + H+ (R05692, EC 1.1.1.271). Catalysed by GDP-L-fucose synthase: Gmer (105384603).

[N-glycan precursor biosynthesis (module M00055, partly present)]
(1) Dolichyl phosphate <=> N-Acetyl-D-glucosaminyldiphosphodolichol. UDP-N-acetyl-alpha-D-glucosamine + Dolichyl phosphate <=> UMP + N-Acetyl-D-glucosaminyldiphosphodolichol (R05969, EC 2.7.8.15). Catalysed by UDP-N-acetylglucosamine--dolichyl-phosphate N-acetylglucosaminephosphotransferase: Alg7 (105389880).
(2) N-Acetyl-D-glucosaminyldiphosphodolichol <=> N,N'-Chitobiosyldiphosphodolichol. UDP-N-acetyl-D-glucosamine + N-Acetyl-D-glucosaminyldiphosphodolichol <=> UDP + N,N'-Chitobiosyldiphosphodolichol (R05970, EC 2.4.1.141). Catalysed by beta-1,4-N-acetylglucosaminyltransferase: LOC105386462 (105386462); beta-1,4-N-acetylglucosaminyltransferase: Alg14 (105390630).
(3) N,N'-Chitobiosyldiphosphodolichol <=> (GlcNAc)2 (Man)1 (PP-Dol)1. GDP-D-mannose + N,N'-Chitobiosyldiphosphodolichol <=> GDP + G00003 (R05972, EC 2.4.1.142). Catalysed by beta-1,4-mannosyltransferase: Alg1 (105383608).
(4) (GlcNAc)2 (Man)1 (PP-Dol)1 <=> (GlcNAc)2 (Man)2 (PP-Dol)1. GDP-D-mannose + G00003 <=> GDP + G00004 (R05973, EC 2.4.1.132). Catalysed by alpha-1,3/alpha-1,6-mannosyltransferase: Alg2 (105390412).
(5) (GlcNAc)2 (Man)2 (PP-Dol)1 <=> (GlcNAc)2 (Man)3 (PP-Dol)1. GDP-D-mannose + G00004 <=> GDP + G00005 (R06238, EC 2.4.1.257). Catalysed by alpha-1,3/alpha-1,6-mannosyltransferase: Alg2.
(6) (GlcNAc)2 (Man)3 (PP-Dol)1 <=> (GlcNAc)2 (Man)4 (PP-Dol)1. G00005 + GDP-D-mannose <=> G10526 + GDP (R06127, EC 2.4.1.131). Catalysed by alpha-1,2-mannosyltransferase: Alg11 (105393383).
(7) (GlcNAc)2 (Man)4 (PP-Dol)1 <=> (GlcNAc)2 (Man)5 (PP-Dol)1. G10526 + GDP-D-mannose <=> G00006 + GDP (R06128, EC 2.4.1.131). Catalysed by alpha-1,2-mannosyltransferase: Alg11.
(8) (GlcNAc)2 (Man)5 (PP-Dol)1 <=> (GlcNAc)2 (Man)6 (PP-Dol)1. Dolichyl phosphate D-mannose + G00006 <=> Dolichyl phosphate + G10595 (R06258, EC 2.4.1.258). Catalysed by alpha-1,3-mannosyltransferase: Alg3 (105398112).
(9) (GlcNAc)2 (Man)6 (PP-Dol)1 <=> (GlcNAc)2 (Man)7 (PP-Dol)1. Reaction R06259. No gene is listed for this step.
(10) (GlcNAc)2 (Man)7 (PP-Dol)1 <=> (GlcNAc)2 (Man)8 (PP-Dol)1. Dolichyl phosphate D-mannose + G10596 <=> Dolichyl phosphate + G10597 (R06260, EC 2.4.1.260). Catalysed by alpha-1,6-mannosyltransferase: Alg12 (105392967).
(11) (GlcNAc)2 (Man)8 (PP-Dol)1 <=> (GlcNAc)2 (Man)9 (PP-Dol)1. Reaction R06261. No gene is listed for this step.
(12) From the substrate of step 1: Dolichyl phosphate <=> Dolichyl beta-D-glucosyl phosphate. UDP-glucose + Dolichyl phosphate <=> UDP + Dolichyl beta-D-glucosyl phosphate (R01005, EC 2.4.1.117). Catalysed by dolichyl-phosphate beta-glucosyltransferase: wol (105385076).
(13) Dolichyl beta-D-glucosyl phosphate + (GlcNAc)2 (Man)9 (PP-Dol)1 <=> (Glc)1 (GlcNAc)2 (Man)9 (PP-Dol)1. Dolichyl D-glucosyl phosphate + G00007 <=> Dolichyl phosphate + G10598 (R06262, EC 2.4.1.267). Catalysed by alpha-1,3-glucosyltransferase: gny (105382225).
(14) (Glc)1 (GlcNAc)2 (Man)9 (PP-Dol)1 <=> (Glc)2 (GlcNAc)2 (Man)9 (PP-Dol)1. Dolichyl D-glucosyl phosphate + G10598 <=> Dolichyl phosphate + G10599 (R06263, EC 2.4.1.265). Catalysed by alpha-1,3-glucosyltransferase: xit (105385645).
(15) (Glc)2 (GlcNAc)2 (Man)9 (PP-Dol)1 <=> (Glc)3 (GlcNAc)2 (Man)9 (PP-Dol)1. Dolichyl D-glucosyl phosphate + G10599 <=> Dolichyl phosphate + G00008 (R06264, EC 2.4.1.256). Catalysed by alpha-1,2-glucosyltransferase: Alg10 (105387794).

[GPI-anchor biosynthesis, core oligosaccharide (module M00065, partly present)]
(1) 1-Phosphatidyl-D-myo-inositol <=> (GlcNAc)1 (Ino-P)1. UDP-N-acetyl-D-glucosamine + 1-Phosphatidyl-D-myo-inositol <=> UDP + G00143 (R05916, EC 2.4.1.198). Catalysed by phosphatidylinositol N-acetylglucosaminyltransferase subunit A: PIG-A (105386236); phosphatidylinositol N-acetylglucosaminyltransferase subunit H: LOC105393622 (105393622); phosphatidylinositol N-acetylglucosaminyltransferase subunit Q: PIG-Q (105392449); phosphatidylinositol N-acetylglucosaminyltransferase subunit P: 105384914.
(2) (GlcNAc)1 (Ino-P)1 <=> (GlcN)1 (Ino-P)1. G00143 + H2O <=> G00144 + Acetate (R05917, EC 3.5.1.89). Catalysed by N-acetylglucosaminylphosphatidylinositol deacetylase: PIG-L (105388117).
(3) (GlcN)1 (Ino-P)1 <=> (GlcN)1 (Ino(acyl)-P)1. G00144 + Palmitoyl-CoA <=> G00145 + CoA (R05918, EC 2.3.-.-). Catalysed by glucosaminylphosphatidylinositol acyltransferase: 105393954.
(4) (GlcN)1 (Ino(acyl)-P)1 <=> (GlcN)1 (Ino(acyl)-P)1 (Man)1. Dolichyl phosphate D-mannose + G00145 <=> Dolichyl phosphate + G00146 (R05919, EC 2.4.1.-). Catalysed by GPI mannosyltransferase 1 subunit M: PIG-M (105393434).
(5) (GlcN)1 (Ino(acyl)-P)1 (Man)1 <=> (GlcN)1 (Ino(acyl)-P)1 (Man)2. G00146 + Dolichyl phosphate D-mannose <=> G13128 + Dolichyl phosphate (R12350, EC 2.4.1.-). Catalysed by GPI mannosyltransferase 2: PIG-V (105381239).
(6) (GlcN)1 (Ino(acyl)-P)1 (Man)2 <=> (GlcN)1 (Ino(acyl)-P)1 (Man)2 (EtN)1 (P)1. G13128 + Phosphatidylethanolamine <=> G00148 + 1,2-Diacyl-sn-glycerol (R12351, EC 2.7.-.-). Catalysed by GPI ethanolamine phosphate transferase 1: PIG-N (105390838).
(7) (GlcN)1 (Ino(acyl)-P)1 (Man)2 (EtN)1 (P)1 <=> (GlcN)1 (Ino(acyl)-P)1 (Man)3 (EtN)1 (P)1. Dolichyl phosphate D-mannose + G00148 <=> Dolichyl phosphate + G00149 (R05922, EC 2.4.1.-). Catalysed by GPI mannosyltransferase 3: PIG-B (105392366).
(8) (GlcN)1 (Ino(acyl)-P)1 (Man)3 (EtN)1 (P)1 <=> (GlcN)1 (Ino(acyl)-P)1 (Man)3 (EtN)2 (P)2. Phosphatidylethanolamine + G00149 <=> 1,2-Diacyl-sn-glycerol + G13044 (R08107, EC 2.7.-.-). Catalysed by GPI ethanolamine phosphate transferase 2/3 subunit F: PIG-F (105386597); GPI ethanolamine phosphate transferase 3 subunit O: PIG-O (105388900).
